ASN transport in Acinetobacter baumannii strain 470.3774
Subsystem of iCN718 strain model 470.3774, a genome-scale metabolic model of Acinetobacter baumannii strain 470.3774. It holds 3 reactions.

1. L asparagine reversible transport via proton symport
   L-Asparagine [extracellular space] + H+ [extracellular space] -> L-Asparagine [cytosol] + H+ [cytosol]

2. L-asparagine transport via ABC system
   L-Asparagine [extracellular space] + ATP C10H12N5O13P3 [cytosol] + H2O [cytosol] -> ADP C10H12N5O10P2 [cytosol] + L-Asparagine [cytosol] + H+ [cytosol] + Phosphate [cytosol]

3. L-asparagine transport in via sodium symport
   L-Asparagine [extracellular space] + Sodium [extracellular space] -> L-Asparagine [cytosol] + Sodium [cytosol]